A KEGG organism pathway
Organism: Dinoponera quadriceps (Eukaryotes > Animals > Insects > Hymenoptera) (part 1 of 2)
The steps and any description are KEGG's general ones. This genome's genes are matched to them by orthology.

Reaction sequence 1:
(1) Glycine <=> 5-Aminolevulinate. Succinyl-CoA + Glycine <=> 5-Aminolevulinate + CoA + CO2 (R00830, EC 2.3.1.37). Catalysed by 5-aminolevulinate synthase: Alas (106747700).
(2) 5-Aminolevulinate <=> Porphobilinogen. 2 5-Aminolevulinate <=> Porphobilinogen + 2 H2O (R00036, EC 4.2.1.24). Catalysed by porphobilinogen synthase: Pbgs (106749870).
(3) Porphobilinogen <=> Hydroxymethylbilane. 4 Porphobilinogen + H2O <=> Hydroxymethylbilane + 4 Ammonia (R00084, EC 2.5.1.61). Catalysed by hydroxymethylbilane synthase: l(3)02640 (106741826).
(4) Hydroxymethylbilane <=> Uroporphyrinogen III. Hydroxymethylbilane <=> Uroporphyrinogen III + H2O (R03165, EC 4.2.1.75). Catalysed by uroporphyrinogen-III synthase: Uros1 (106745065).
(5) Uroporphyrinogen III <=> Coproporphyrinogen III. Uroporphyrinogen III <=> Coproporphyrinogen III + 4 CO2 (R03197, EC 4.1.1.37). Catalysed by uroporphyrinogen decarboxylase: Urod (106741357).
(6) Coproporphyrinogen III <=> Protoporphyrinogen IX. Coproporphyrinogen III + Oxygen <=> Protoporphyrinogen IX + 2 CO2 + 2 H2O (R03220, EC 1.3.3.3). Catalysed by coproporphyrinogen III oxidase: Coprox (106744303).
(7) Protoporphyrinogen IX <=> Protoporphyrin. Protoporphyrinogen IX + 3 Oxygen <=> Protoporphyrin + 3 Hydrogen peroxide (R03222, EC 1.3.3.4). Catalysed by protoporphyrinogen/coproporphyrinogen III oxidase: 106742021.
(8) Protoporphyrin <=> Heme. Protoporphyrin + Fe2+ <=> Heme + 2 H+ (R00310, EC 4.98.1.1). Catalysed by protoporphyrin/coproporphyrin ferrochelatase: FeCH (106750149).

Reaction sequence 2:
(1) Acetyl-CoA <=> Acetoacetyl-CoA. 2 Acetyl-CoA <=> CoA + Acetoacetyl-CoA (R00238, EC 2.3.1.16, 2.3.1.9). Catalysed by acetyl-CoA C-acetyltransferase: Acat2 (106745601), Acat1 (106751809); acetyl-CoA acyltransferase 2: yip2 (106743905); acetyl-CoA acyltransferase: Mtpbeta (106742808).
(2) Acetoacetyl-CoA + Acetyl-CoA <=> (S)-3-Hydroxy-3-methylglutaryl-CoA. (S)-3-Hydroxy-3-methylglutaryl-CoA + CoA <=> Acetyl-CoA + H2O + Acetoacetyl-CoA (R01978, EC 2.3.3.10). Catalysed by hydroxymethylglutaryl-CoA synthase: Hmgs (106746042).
(3) (S)-3-Hydroxy-3-methylglutaryl-CoA <=> (R)-Mevalonate. (R)-Mevalonate + CoA + 2 NADP+ <=> (S)-3-Hydroxy-3-methylglutaryl-CoA + 2 NADPH + 2 H+ (R02082, EC 1.1.1.34). Catalysed by hydroxymethylglutaryl-CoA reductase (NADPH): Hmgcr (106746505).
(4) (R)-Mevalonate <=> (R)-5-Phosphomevalonate. ATP + (R)-Mevalonate <=> ADP + (R)-5-Phosphomevalonate (R02245, EC 2.7.1.36). Catalysed by mevalonate kinase: 106745144.
(5) (R)-5-Phosphomevalonate <=> (R)-5-Diphosphomevalonate. ATP + (R)-5-Phosphomevalonate <=> ADP + (R)-5-Diphosphomevalonate (R03245, EC 2.7.4.2). Catalysed by phosphomevalonate kinase: Pmvk (106751928).
(6) (R)-5-Diphosphomevalonate <=> Isopentenyl diphosphate. ATP + (R)-5-Diphosphomevalonate <=> ADP + Orthophosphate + Isopentenyl diphosphate + CO2 (R01121, EC 4.1.1.33). Catalysed by diphosphomevalonate decarboxylase: Mvd (106750955).
(7) Isopentenyl diphosphate <=> Dimethylallyl diphosphate (R01123, EC 5.3.3.2). Catalysed by isopentenyl-diphosphate Delta-isomerase: Idi (106745851).

Reaction sequence 3:
(1) Dimethylallyl diphosphate + Isopentenyl diphosphate <=> Geranyl diphosphate. Dimethylallyl diphosphate + Isopentenyl diphosphate <=> Diphosphate + Geranyl diphosphate (R01658, EC 2.5.1.1). Catalysed by farnesyl diphosphate synthase: 106742184, 106745247; geranylgeranyl diphosphate synthase, type III: qm (106748661).
(2) Geranyl diphosphate + Isopentenyl diphosphate <=> trans,trans-Farnesyl diphosphate. Geranyl diphosphate + Isopentenyl diphosphate <=> Diphosphate + trans,trans-Farnesyl diphosphate (R02003, EC 2.5.1.10). Catalysed by farnesyl diphosphate synthase: 106742184, 106745247; geranylgeranyl diphosphate synthase, type III: qm.
(3) trans,trans-Farnesyl diphosphate + Isopentenyl diphosphate <=> Geranylgeranyl diphosphate. trans,trans-Farnesyl diphosphate + Isopentenyl diphosphate <=> Diphosphate + Geranylgeranyl diphosphate (R02061, EC 2.5.1.29). Catalysed by geranylgeranyl diphosphate synthase, type III: qm.

Reaction sequence 4 (genes listed for only part of it):
(1) D-Ribulose 1,5-bisphosphate <=> 2-Phosphoglycolate + 3-Phospho-D-glycerate. Reaction R03140. No gene is listed for this step.
(2) 2-Phosphoglycolate <=> Glycolate. 2-Phosphoglycolate + H2O <=> Glycolate + Orthophosphate (R01334, EC 3.1.3.18). Catalysed by phosphoglycolate phosphatase: 106748926.
(3) Glycolate + Oxygen <=> Glyoxylate + Hydrogen peroxide (R00475, EC 1.1.3.15). Catalysed by (S)-2-hydroxy-acid oxidase: Hao (106751804).
(4) Hydrogen peroxide <=> Oxygen. 2 Hydrogen peroxide <=> Oxygen + 2 H2O (R00009, EC 1.11.1.6). Catalysed by catalase: Cat (106748401).
(5) From the product of step 3: Glyoxylate + L-Glutamate <=> 2-Oxoglutarate + Glycine. Glycine + 2-Oxoglutarate <=> Glyoxylate + L-Glutamate (R00372, EC 2.6.1.44). Catalysed by alanine-glyoxylate transaminase / serine-glyoxylate transaminase / serine-pyruvate transaminase: Agxt (106749699).
* Alternative to step 5: Glyoxylate => Glycine. L-Alanine + Glyoxylate <=> Pyruvate + Glycine (R00369, EC 2.6.1.44). Catalysed by alanine-glyoxylate transaminase / serine-glyoxylate transaminase / serine-pyruvate transaminase: Agxt.
(6) Glycine <=> L-Serine. 5,10-Methylenetetrahydrofolate + Glycine + H2O <=> Tetrahydrofolate + L-Serine (R00945, EC 2.1.2.1). Catalysed by glycine hydroxymethyltransferase: Shmt (106743257).
(7) L-Serine + Glyoxylate <=> Hydroxypyruvate + Glycine (R00588, EC 2.6.1.45). Catalysed by alanine-glyoxylate transaminase / serine-glyoxylate transaminase / serine-pyruvate transaminase: Agxt.
(8) Hydroxypyruvate <=> D-Glycerate. D-Glycerate + NAD+ <=> Hydroxypyruvate + NADH + H+ (R01388, EC 1.1.1.81). Catalysed by glyoxylate/hydroxypyruvate reductase: 106742130, 106744195, 106744196. Alternatively: D-Glycerate + NADP+ <=> Hydroxypyruvate + NADPH + H+ (R01392, EC 1.1.1.79, 1.1.1.81). Catalysed by glyoxylate/hydroxypyruvate reductase: 106742130, 106744195, 106744196.
(9) D-Glycerate <=> 3-Phospho-D-glycerate. Reaction R01514. No gene is listed for this step.
(10) From the product of step 7: Glycine <=> Ammonia. Glycine + Tetrahydrofolate + NAD+ <=> 5,10-Methylenetetrahydrofolate + Ammonia + CO2 + NADH + H+ (R01221, EC 1.4.1.27). Catalysed by glycine cleavage system P protein (glycine dehydrogenase): 106745228; dihydrolipoyl dehydrogenase: 106748017; glycine cleavage system T protein (aminomethyltransferase): 106743134; glycine cleavage system H protein: ppl (106746760).

Reaction sequence 5 (genes listed for only part of it):
(1) Acetyl-CoA + Oxaloacetate <=> Citrate. Citrate + CoA <=> Acetyl-CoA + H2O + Oxaloacetate (R00351, EC 2.3.3.1). Catalysed by citrate synthase: kdn (106745804), 106748815.
(2) Citrate <=> cis-Aconitate. Citrate <=> cis-Aconitate + H2O (R01325, EC 4.2.1.3). Catalysed by aconitate hydratase: 106741835, 106748116.
(3) cis-Aconitate <=> Isocitrate. Isocitrate <=> cis-Aconitate + H2O (R01900, EC 4.2.1.3). Catalysed by aconitate hydratase: 106741835, 106748116.
(4) Isocitrate <=> Glyoxylate. Reaction R00479. No gene is listed for this step.
(5) Acetyl-CoA + Glyoxylate => (S)-Malate. Reaction R00472 or R00473 then R10612. No gene is listed for this step.
(6) (S)-Malate <=> Oxaloacetate. (S)-Malate + NAD+ <=> Oxaloacetate + NADH + H+ (R00342, EC 1.1.1.37). Catalysed by malate dehydrogenase: Mdh1 (106742320); malate dehydrogenase: 106741000, Mdh2 (106743801), 106751893.

Reaction sequence 6 (genes listed for only part of it):
(1) Ammonia <=> L-Glutamine. ATP + L-Glutamate + Ammonia <=> ADP + Orthophosphate + L-Glutamine (R00253, EC 6.3.1.2). Catalysed by glutamine synthetase: Gs2 (106747815).
(2) L-Glutamine <=> Carbamoyl phosphate. 2 ATP + L-Glutamine + HCO3- + H2O <=> 2 ADP + Orthophosphate + L-Glutamate + Carbamoyl phosphate (R00575, EC 6.3.5.5). Catalysed by carbamoyl-phosphate synthase / aspartate carbamoyltransferase / dihydroorotase: rudimentary (106741586).
(3) Carbamoyl phosphate <=> L-Citrulline. Reaction R01398. No gene is listed for this step.
(4) L-Citrulline <=> N-(L-Arginino)succinate. ATP + L-Citrulline + L-Aspartate <=> AMP + Diphosphate + N-(L-Arginino)succinate (R01954, EC 6.3.4.5). Catalysed by argininosuccinate synthase: Ass (106748532).
(5) N-(L-Arginino)succinate <=> L-Arginine. N-(L-Arginino)succinate <=> Fumarate + L-Arginine (R01086, EC 4.3.2.1). Catalysed by argininosuccinate lyase: Argl (106748448).
(6) L-Arginine <=> CO2 + Ammonia. Reaction R13308. No gene is listed for this step.

Further reactions:
* 4,4-Dimethyl-5alpha-cholesta-8,14,24-trien-3beta-ol <=> 14-Demethyllanosterol. 14-Demethyllanosterol + NADP+ <=> 4,4-Dimethyl-5alpha-cholesta-8,14,24-trien-3beta-ol + NADPH + H+ (R05639, EC 1.3.1.70). Catalysed by Delta14-sterol reductase (lamin-B receptor): LBR (106749681).
* OPC8-CoA <=> trans-2-Enoyl-OPC8-CoA. OPC8-CoA + FAD <=> trans-2-Enoyl-OPC8-CoA + FADH2 (R07888, EC 1.3.3.6). Catalysed by acyl-CoA oxidase: ACOX1 (106743823), Acox3 (106748922).
* OPC6-CoA <=> trans-2-Enoyl-OPC6-CoA. OPC6-CoA + FAD <=> trans-2-Enoyl-OPC6-CoA + FADH2 (R07892, EC 1.3.3.6). Catalysed by acyl-CoA oxidase: ACOX1, Acox3.
* OPC4-CoA <=> trans-2-Enoyl-OPC4-CoA. OPC4-CoA + FAD <=> trans-2-Enoyl-OPC4-CoA + FADH2 (R07896, EC 1.3.3.6). Catalysed by acyl-CoA oxidase: ACOX1, Acox3.
* 4-Coumarate <=> p-Coumaroyl-CoA. ATP + 4-Coumarate + CoA <=> AMP + Diphosphate + p-Coumaroyl-CoA (R01616, EC 6.2.1.12). Catalysed by 4-coumarate--CoA ligase: 106740757, 106745186, 106746523, 106748767, 106748773, 106750039, 106750432, 106750561, 106751563, 106751863.
* 3-Methyl-2-oxobutanoic acid <=> L-Valine. L-Valine + 2-Oxoglutarate <=> 3-Methyl-2-oxobutanoic acid + L-Glutamate (R01214, EC 2.6.1.42). Catalysed by branched-chain amino acid aminotransferase: Bcat (106749746).
* (S)-3-Methyl-2-oxopentanoic acid <=> L-Isoleucine. L-Isoleucine + 2-Oxoglutarate <=> (S)-3-Methyl-2-oxopentanoic acid + L-Glutamate (R02199, EC 2.6.1.42). Catalysed by branched-chain amino acid aminotransferase: Bcat.
* L-Glutamate <=> L-Glutamyl-tRNA(Glu). tRNA(Glu) + L-Glutamate + ATP <=> L-Glutamyl-tRNA(Glu) + Diphosphate + AMP (R05578, EC 6.1.1.17). Catalysed by glutamyl-tRNA synthetase: GluRS-m (106743533); bifunctional glutamyl/prolyl-tRNA synthetase: GluProRS (106742462).
* Riboflavin <=> FMN. ATP + Riboflavin <=> ADP + FMN (R00549, EC 2.7.1.26). Catalysed by riboflavin kinase: Rfk (106744390).
* FMN <=> FAD. ATP + FMN <=> Diphosphate + FAD (R00161, EC 2.7.7.2). Catalysed by FAD synthetase: 106741290, 106747802.
* 4-Hydroxybenzoate + all-trans-Polyprenyl diphosphate <=> 4-Hydroxy-3-polyprenylbenzoate. all-trans-Polyprenyl diphosphate + 4-Hydroxybenzoate <=> 4-Hydroxy-3-polyprenylbenzoate + Diphosphate (R05000, EC 2.5.1.39). Catalysed by 4-hydroxybenzoate polyprenyltransferase: Coq2 (106745942).
* 2-Methoxy-6-all-trans-polyprenyl-1,4-benzoquinol <=> 5-Methoxy-2-methyl-3-(all-trans-polyprenyl)benzene-1,4-diol. S-Adenosyl-L-methionine + 2-Methoxy-6-all-trans-polyprenyl-1,4-benzoquinol <=> S-Adenosyl-L-homocysteine + 5-Methoxy-2-methyl-3-(all-trans-polyprenyl)benzene-1,4-diol (R09737, EC 2.1.1.201). Catalysed by 2-methoxy-6-polyprenyl-1,4-benzoquinol methylase: Coq5 (106752237).
* 5-Methoxy-2-methyl-3-(all-trans-polyprenyl)benzene-1,4-diol <=> 3-Demethylubiquinol. 5-Methoxy-2-methyl-3-(all-trans-polyprenyl)benzene-1,4-diol + Reduced acceptor + Oxygen <=> 3-Demethylubiquinol + Acceptor + H2O (R12067, EC 1.14.99.60). Catalysed by 3-demethoxyubiquinol 3-hydroxylase: Coq7 (106743714).
* D-Fructose 6-phosphate <=> D-Mannose 6-phosphate. D-Mannose 6-phosphate <=> D-Fructose 6-phosphate (R00772, EC 5.3.1.8). Catalysed by mannose-6-phosphate isomerase: Mpi (106742640).
* D-Mannose 6-phosphate <=> D-Mannose 1-phosphate (R01818, EC 5.4.2.8). Catalysed by phosphomannomutase: Pmm2 (106743313).
* D-Mannose 1-phosphate <=> GDP-mannose. GTP + D-Mannose 1-phosphate <=> Diphosphate + GDP-mannose (R00885, EC 2.7.7.13). Catalysed by mannose-1-phosphate guanylyltransferase: Gmppa (106744589), Gmppb (106745177).
* L-Methionine <=> S-Adenosyl-L-methionine. Orthophosphate + Diphosphate + S-Adenosyl-L-methionine <=> ATP + L-Methionine + H2O (R00177, EC 2.5.1.6). Catalysed by S-adenosylmethionine synthetase: Sam-S (106750214).
* L-Tryptophan <=> Tryptamine. L-Tryptophan <=> Tryptamine + CO2 (R00685, EC 4.1.1.105, 4.1.1.28). Catalysed by aromatic-L-amino-acid/L-tryptophan decarboxylase: Ddc (106745690), 106745813.
* Amylose <=> Starch (R02110, EC 2.4.1.18). Catalysed by 1,4-alpha-glucan branching enzyme: AGBE (106748795).
* L-Aspartate <=> beta-Alanine. L-Aspartate <=> beta-Alanine + CO2 (R00489, EC 4.1.1.11, 4.1.1.15). Catalysed by glutamate decarboxylase: Gad1 (106743944); sulfinoalanine decarboxylase / aspartate 1-decarboxylase: black (106742864), 106752009.
* Phenylpyruvate <=> L-Phenylalanine. L-Phenylalanine + 2-Oxoglutarate <=> Phenylpyruvate + L-Glutamate (R00694, EC 2.6.1.1, 2.6.1.5). Catalysed by tyrosine aminotransferase: Tat (106743847); aspartate aminotransferase, cytoplasmic: Got1 (106741771); aspartate aminotransferase, mitochondrial: Got2 (106747457).
* trans,trans-Farnesyl diphosphate <=> ditrans,polycis-Polyprenyl diphosphate. trans,trans-Farnesyl diphosphate + n Isopentenyl diphosphate <=> ditrans,polycis-Polyprenyl diphosphate + n Diphosphate (R05556, EC 2.5.1.87). Catalysed by ditrans,polycis-polyprenyl diphosphate synthase: Dhdds (106743998); dehydrodolichyl diphosphate syntase complex subunit NUS1: Tango14 (106749871).
* trans,trans-Farnesyl diphosphate <=> all-trans-Decaprenyl diphosphate. trans,trans-Farnesyl diphosphate + 7 Isopentenyl diphosphate <=> all-trans-Decaprenyl diphosphate + 7 Diphosphate (R09249, EC 2.5.1.91). Catalysed by decaprenyl-diphosphate synthase subunit 1: qless (106740817); decaprenyl-diphosphate synthase subunit 2: Pdss2 (106740735).
* trans,trans-Farnesyl diphosphate <=> S-Farnesyl protein. trans,trans-Farnesyl diphosphate + Protein-cysteine <=> S-Farnesyl protein + Diphosphate (R09844, EC 2.5.1.58). Catalysed by protein farnesyltransferase subunit beta: Fntb (106748502); protein farnesyltransferase/geranylgeranyltransferase type-1 subunit alpha: Fnta (106750669).
* S-Farnesyl protein <=> Protein C-terminal S-farnesyl-L-cysteine. S-Farnesyl protein + H2O <=> Protein C-terminal S-farnesyl-L-cysteine + Peptide (R09845, EC 3.4.24.84). Catalysed by STE24 endopeptidase: 106750783, 106750784; intramembrane prenyl-peptidase: Sras (106745850).
* Protein C-terminal S-farnesyl-L-cysteine <=> Protein C-terminal S-farnesyl-L-cysteine methyl ester. S-Adenosyl-L-methionine + Protein C-terminal S-farnesyl-L-cysteine <=> S-Adenosyl-L-homocysteine + Protein C-terminal S-farnesyl-L-cysteine methyl ester (R04496, EC 2.1.1.100). Catalysed by protein-S-isoprenylcysteine O-methyltransferase: ste14 (106746204).
* Farnesylcysteine <=> 2-trans,6-trans-Farnesal. Farnesylcysteine + Oxygen + H2O <=> 2-trans,6-trans-Farnesal + L-Cysteine + Hydrogen peroxide (R09562, EC 1.8.3.5, 1.8.3.6). Catalysed by prenylcysteine oxidase / farnesylcysteine lyase: 106746985.
* Acyl-carrier protein + Malonyl-CoA <=> Malonyl-[acyl-carrier protein]. Malonyl-CoA + Acyl-carrier protein <=> CoA + Malonyl-[acyl-carrier protein] (R01626, EC 2.3.1.39). Catalysed by [acyl-carrier-protein] S-malonyltransferase: beg (106747153).
* Acetyl-CoA + Oxaloacetate <=> Citrate. ATP + Citrate + CoA <=> ADP + Orthophosphate + Acetyl-CoA + Oxaloacetate (R00352, EC 2.3.3.8). Catalysed by ATP citrate (pro-S)-lyase: ATPCL (106743343).
* Acetyl-CoA <=> Malonyl-CoA. ATP + Acetyl-CoA + HCO3- <=> ADP + Orthophosphate + Malonyl-CoA (R00742, EC 6.4.1.2). Catalysed by acetyl-CoA carboxylase / biotin carboxylase 1: ACC (106749389).
* Acetaldehyde <=> Acetate. Acetaldehyde + NAD+ + H2O <=> Acetate + NADH + H+ (R00710, EC 1.2.1.3). Catalysed by aldehyde dehydrogenase (NAD+): Aldh (106749146), 106750499, 106750500; aldehyde dehydrogenase family 7 member A1: Aldh7A1 (106746805).
* Acetate <=> Acetyl-CoA. ATP + Acetate + CoA <=> AMP + Diphosphate + Acetyl-CoA (R00235, EC 6.2.1.1). Catalysed by acetyl-CoA synthetase: AcCoAS (106752173).
* Propanoyl-CoA + Acetyl-CoA <=> 2-Methylacetoacetyl-CoA. Propanoyl-CoA + Acetyl-CoA <=> CoA + 2-Methylacetoacetyl-CoA (R00927, EC 2.3.1.16). Catalysed by acetyl-CoA acyltransferase 2: yip2; acetyl-CoA acyltransferase: Mtpbeta.
* trans-Cinnamate <=> Cinnamoyl-CoA. ATP + trans-Cinnamate + CoA <=> AMP + Diphosphate + Cinnamoyl-CoA (R02255, EC 6.2.1.12). Catalysed by 4-coumarate--CoA ligase: 106740757, 106745186, 106746523, 106748767, 106748773, 106750039, 106750432, 106750561, 106751563, 106751863.
* Very-long-chain acyl-CoA + Malonyl-CoA <=> Very-long-chain 3-oxoacyl-CoA. Very-long-chain acyl-CoA + Malonyl-CoA <=> Very-long-chain 3-oxoacyl-CoA + CO2 + CoA (R10825, EC 2.3.1.199). Catalysed by elongation of very long chain fatty acids protein 6: Baldspot (106745503); elongation of very long chain fatty acids protein 1: 106750000; elongation of very long chain fatty acids protein 4: 106743883, 106746641; elongation of very long chain fatty acids protein 7: 106744319, 106744687, 106746443, 106746446, sit (106746447), 106746448, 106746988, 106749824, 106751438.
* Malonyl-CoA <=> Dodecanoyl-[acyl-carrier protein]. Malonyl-CoA + Acetyl-CoA <=> Dodecanoyl-[acyl-carrier protein] (R11671). Catalysed by [acyl-carrier-protein] S-malonyltransferase: beg.
* 4-Hydroxybenzoate + all-trans-Nonaprenyl diphosphate <=> 3-Nonaprenyl-4-hydroxybenzoate. all-trans-Nonaprenyl diphosphate + 4-Hydroxybenzoate <=> Diphosphate + 3-Nonaprenyl-4-hydroxybenzoate (R07273, EC 2.5.1.39). Catalysed by 4-hydroxybenzoate polyprenyltransferase: Coq2.
* L-Aspartate <=> Oxaloacetate. L-Aspartate + 2-Oxoglutarate <=> Oxaloacetate + L-Glutamate (R00355, EC 2.6.1.1). Catalysed by aspartate aminotransferase, cytoplasmic: Got1; aspartate aminotransferase, mitochondrial: Got2.
* Pyruvate <=> Phosphoenolpyruvate. ATP + Pyruvate <=> ADP + Phosphoenolpyruvate (R00200, EC 2.7.1.40). Catalysed by pyruvate kinase: 106741460.
* Pyruvate <=> Acetyl-CoA. Pyruvate + CoA + NAD+ <=> Acetyl-CoA + CO2 + NADH + H+ (R00209, EC 1.2.1.104). Catalysed by pyruvate dehydrogenase E1 component subunit alpha: 106747483, 106751751; pyruvate dehydrogenase E1 component subunit beta: Pdhb (106741338), 106745651; dihydrolipoyl dehydrogenase: 106748017; pyruvate dehydrogenase E2 component (dihydrolipoyllysine-residue acetyltransferase): muc (106747661), 106749916.
* Oxaloacetate <=> Phosphoenolpyruvate. GTP + Oxaloacetate <=> GDP + Phosphoenolpyruvate + CO2 (R00431, EC 4.1.1.32). Catalysed by phosphoenolpyruvate carboxykinase (GTP): 106745389.
* Oxaloacetate <=> Phosphoenolpyruvate. ITP + Oxaloacetate <=> IDP + Phosphoenolpyruvate + CO2 (R00726, EC 4.1.1.32). Catalysed by phosphoenolpyruvate carboxykinase (GTP): 106745389.
* Caffeate <=> Caffeoyl-CoA. ATP + Caffeate + CoA <=> AMP + Diphosphate + Caffeoyl-CoA (R01943, EC 6.2.1.12). Catalysed by 4-coumarate--CoA ligase: 106740757, 106745186, 106746523, 106748767, 106748773, 106750039, 106750432, 106750561, 106751563, 106751863.
* Ferulate <=> Feruloyl-CoA. ATP + Ferulate + CoA <=> AMP + Diphosphate + Feruloyl-CoA (R02194, EC 6.2.1.12). Catalysed by 4-coumarate--CoA ligase: 106740757, 106745186, 106746523, 106748767, 106748773, 106750039, 106750432, 106750561, 106751563, 106751863.
* Sinapyl alcohol <=> Syringyl lignin (R03919, EC 1.11.1.7). Catalysed by peroxidase: 106745766; peroxiredoxin 6: Prx6a (106751044).
* Sinapate <=> Sinapoyl-CoA. ATP + Sinapate + CoA <=> AMP + Diphosphate + Sinapoyl-CoA (R02221, EC 6.2.1.12). Catalysed by 4-coumarate--CoA ligase: 106740757, 106745186, 106746523, 106748767, 106748773, 106750039, 106750432, 106750561, 106751563, 106751863.
* 5-Hydroxyferulic acid <=> 5-Hydroxyferuloyl-CoA. 5-Hydroxyferulic acid + CoA + ATP <=> 5-Hydroxyferuloyl-CoA + AMP + Diphosphate (R06583, EC 6.2.1.12). Catalysed by 4-coumarate--CoA ligase: 106740757, 106745186, 106746523, 106748767, 106748773, 106750039, 106750432, 106750561, 106751563, 106751863.
* 3,4-Dihydroxy-L-phenylalanine <=> Dopamine. 3,4-Dihydroxy-L-phenylalanine <=> Dopamine + CO2 (R02080, EC 4.1.1.28). Catalysed by aromatic-L-amino-acid/L-tryptophan decarboxylase: Ddc, 106745813.
* L-Tyrosine <=> 3-(4-Hydroxyphenyl)pyruvate. L-Tyrosine + 2-Oxoglutarate <=> 3-(4-Hydroxyphenyl)pyruvate + L-Glutamate (R00734, EC 2.6.1.1, 2.6.1.5). Catalysed by tyrosine aminotransferase: Tat; aspartate aminotransferase, cytoplasmic: Got1; aspartate aminotransferase, mitochondrial: Got2.
* L-Tyrosine <=> Tyramine. L-Tyrosine <=> Tyramine + CO2 (R00736, EC 4.1.1.28). Catalysed by aromatic-L-amino-acid/L-tryptophan decarboxylase: Ddc, 106745813.
* L-Tyrosine <=> 3,4-Dihydroxy-L-phenylalanine. L-Tyrosine + Tetrahydrobiopterin + Oxygen <=> 3,4-Dihydroxy-L-phenylalanine + 4a-Hydroxytetrahydrobiopterin (R07212, EC 1.14.16.2). Catalysed by tyrosine 3-monooxygenase: ple (106750925).
* Coniferyl alcohol <=> Guaiacyl lignin (R02596, EC 1.11.1.7). Catalysed by peroxidase: 106745766; peroxiredoxin 6: Prx6a.
* 4-Coumaryl alcohol <=> p-Hydroxyphenyl lignin (R04007, EC 1.11.1.7). Catalysed by peroxidase: 106745766; peroxiredoxin 6: Prx6a.
* Dimethylallyl diphosphate <=> tRNA containing 6-isopentenyladenosine. Dimethylallyl diphosphate + tRNA adenine <=> Diphosphate + tRNA containing 6-isopentenyladenosine (R01122, EC 2.5.1.75). Catalysed by tRNA dimethylallyltransferase: 106743363.
* Menaquinol <=> 2,3-Epoxymenaquinone. 2,3-Epoxymenaquinone + Gla protein + H2O <=> Menaquinol + Gla protein precursor + CO2 + Oxygen (R09991, EC 4.1.1.90). Catalysed by vitamin K-dependent gamma-carboxylase: GC (106746013).
* Menaquinone <=> 2,3-Epoxymenaquinone. 2,3-Epoxymenaquinone + Dithiothreitol <=> Menaquinone + Oxidized dithiothreitol + H2O (R09992, EC 1.17.4.4). Catalysed by vitamin-K-epoxide reductase (warfarin-sensitive): Vkor (106741085).
* Phylloquinone <=> Vitamin K1 epoxide. Phylloquinone + Oxidized dithiothreitol + H2O <=> Vitamin K1 epoxide + Dithiothreitol (R03511, EC 1.17.4.4). Catalysed by vitamin-K-epoxide reductase (warfarin-sensitive): Vkor.
* Phylloquinol <=> Vitamin K1 epoxide. Gla protein + Vitamin K1 epoxide + H2O <=> Gla protein precursor + Phylloquinol + CO2 + Oxygen (R05144, EC 4.1.1.90). Catalysed by vitamin K-dependent gamma-carboxylase: GC.
* L-Histidine <=> Histamine. L-Histidine <=> Histamine + CO2 (R01167, EC 4.1.1.22). Catalysed by histidine decarboxylase: Hdc (106744317).
* L-Glutamate <=> 2-Oxoglutarate. 2 L-Glutamate + NAD+ <=> L-Glutamine + 2-Oxoglutarate + NADH + H+ (R00093, EC 1.4.1.14). Catalysed by glutamate synthase (NADH): 106749864.
* 2-Oxoglutarate <=> Succinyl-CoA. 2-Oxoglutarate + CoA + NAD+ <=> Succinyl-CoA + CO2 + NADH + H+ (R08549, EC 1.2.1.105). Catalysed by 2-oxoglutarate dehydrogenase E1 component: 106742605, Nc73EF (106751138); dihydrolipoyl dehydrogenase: 106748017; 2-oxoglutarate dehydrogenase E2 component (dihydrolipoamide succinyltransferase): 106740823.
* L-Glutamate <=> L-Glutamyl 5-phosphate. ATP + L-Glutamate <=> ADP + L-Glutamyl 5-phosphate (R00239, EC 2.7.2.11). Catalysed by delta-1-pyrroline-5-carboxylate synthetase: P5CS (106747718).
* Uroporphyrinogen I <=> Coproporphyrinogen I. Uroporphyrinogen I <=> Coproporphyrinogen I + 4 CO2 (R04972, EC 4.1.1.37). Catalysed by uroporphyrinogen decarboxylase: Urod.
* Coproporphyrinogen III <=> Coproporphyrin III. Coproporphyrinogen III + 3 Oxygen <=> Coproporphyrin III + 3 Hydrogen peroxide (R04178, EC 1.3.3.15). Catalysed by protoporphyrinogen/coproporphyrinogen III oxidase: 106742021.
* Heme <=> Heme O. Heme + H2O + trans,trans-Farnesyl diphosphate <=> Heme O + Diphosphate (R07411, EC 2.5.1.141). Catalysed by heme o synthase: Cox10 (106745671).
* Heme O <=> Heme A. Heme O + H2O + 2 Acceptor <=> Heme A + 2 Reduced acceptor (R07412, EC 1.17.99.9). Catalysed by heme a synthase: 106751573.
* 3-Phospho-D-glycerate <=> 3-Phospho-D-glyceroyl phosphate. ATP + 3-Phospho-D-glycerate <=> ADP + 3-Phospho-D-glyceroyl phosphate (R01512, EC 2.7.2.3). Catalysed by phosphoglycerate kinase: Pgk (106744109).
* 3-Phospho-D-glycerate <=> 3-Phosphonooxypyruvate. 3-Phospho-D-glycerate + NAD+ <=> 3-Phosphonooxypyruvate + NADH + H+ (R01513, EC 1.1.1.95). Catalysed by D-3-phosphoglycerate dehydrogenase / 2-oxoglutarate reductase: 106741827.
* L-Serine <=> Pyruvate. L-Serine <=> Pyruvate + Ammonia (R00220, EC 4.3.1.19). Catalysed by threonine dehydratase: Srr (106744710).
* L-Serine <=> O-Phospho-L-serine. O-Phospho-L-serine + H2O <=> L-Serine + Orthophosphate (R00582, EC 3.1.3.3). Catalysed by phosphoserine phosphatase: aay (106750352).
* O-Phospho-L-serine <=> 3-Phosphonooxypyruvate. O-Phospho-L-serine + 2-Oxoglutarate <=> 3-Phosphonooxypyruvate + L-Glutamate (R04173, EC 2.6.1.52). Catalysed by phosphoserine aminotransferase: 106741530.
* L-Serine <=> L-Cysteine. L-Serine + Hydrogen sulfide <=> L-Cysteine + H2O (R00891, EC 4.2.1.22). Catalysed by cystathionine beta-synthase: Cbs (106750800).
* L-Serine <=> L-Cystathionine. L-Serine + L-Homocysteine <=> L-Cystathionine + H2O (R01290, EC 4.2.1.22). Catalysed by cystathionine beta-synthase: Cbs.
* L-Cystathionine <=> L-Cysteine. L-Cystathionine + H2O <=> L-Cysteine + Ammonia + 2-Oxobutanoate (R01001, EC 4.4.1.1). Catalysed by cystathionine gamma-lyase: 106746962, Cth (106746963).
* L-Cystathionine <=> L-Homocysteine. L-Cystathionine + H2O <=> L-Homocysteine + Ammonia + Pyruvate (R01286, EC 4.4.1.13). Catalysed by kynurenine---oxoglutarate transaminase / cysteine-S-conjugate beta-lyase / glutamine---phenylpyruvate transaminase: Kyat (106748643).
* 2-Oxo-5-methylthiopentanoic acid <=> Homomethionine. 2-Oxo-5-methylthiopentanoic acid + L-Amino acid <=> Homomethionine + 2-Oxo acid (R08622, EC 2.6.1.-). Catalysed by branched-chain amino acid aminotransferase: Bcat.
* L-Homocysteine <=> L-Methionine. S-Methyl-L-methionine + L-Homocysteine <=> 2 L-Methionine (R11063, EC 2.1.1.10). Catalysed by homocysteine S-methyltransferase: 106742437, 106742438, 106742439, 106742440, 106742441, 106742442, 106742443, 106742446, 106742447, 106742448, 106742449, 106742450, 106742478, 106742482, 106742494, 106742495.
* D-Glycerate <=> 2-Phospho-D-glycerate. D-Glycerate + ATP <=> 2-Phospho-D-glycerate + ADP (R08572, EC 2.7.1.165). Catalysed by glycerate 2-kinase: 106740564, 106745372.
* 2-Phospho-D-glycerate <=> Phosphoenolpyruvate. 2-Phospho-D-glycerate <=> Phosphoenolpyruvate + H2O (R00658, EC 4.2.1.11). Catalysed by enolase 1/2/3: Eno (106749566), 106752174.
* 2-Phospho-D-glycerate <=> 3-Phospho-D-glycerate (R01518, EC 5.4.2.11). Catalysed by 2,3-bisphosphoglycerate-dependent phosphoglycerate mutase: Pglym78 (106749716).
* Ammonia <=> L-Glutamine. L-Glutamine + H2O <=> L-Glutamate + Ammonia (R00256, EC 3.5.1.2, 6.3.5.5). Catalysed by glutaminase: GLS (106750426); carbamoyl-phosphate synthase / aspartate carbamoyltransferase / dihydroorotase: rudimentary.
* L-Proline <=> (S)-1-Pyrroline-5-carboxylate. L-Proline + NAD+ <=> (S)-1-Pyrroline-5-carboxylate + NADH + H+ (R01248, EC 1.5.1.2). Catalysed by pyrroline-5-carboxylate reductase: P5cr (106742149), 106744678.
* L-Proline <=> (S)-1-Pyrroline-5-carboxylate. L-Proline + NADP+ <=> (S)-1-Pyrroline-5-carboxylate + NADPH + H+ (R01251, EC 1.5.1.2). Catalysed by pyrroline-5-carboxylate reductase: P5cr, 106744678.
* L-Proline <=> (S)-1-Pyrroline-5-carboxylate. L-Proline + Quinone <=> (S)-1-Pyrroline-5-carboxylate + Hydroquinone (R01253, EC 1.5.5.2). Catalysed by proline dehydrogenase: 106747222, 106751994.
* ATP + Glycerol <=> ADP + sn-Glycerol 3-phosphate (R00847, EC 2.7.1.30). Catalysed by glycerol kinase: Gk1 (106744005), 106750241, Gk2 (106751802).
* ADP <=> ATP. ATP + H2O <=> ADP + Orthophosphate (R00086, EC 3.6.1.15). Catalysed by nucleoside-triphosphatase: 106747275.
* ATP + 1-Acylglycerol <=> ADP + 1-Acyl-sn-glycerol 3-phosphate (R02757, EC 2.7.1.94). Catalysed by acylglycerol kinase: Mulk (106742942).
* Links 1-Acylglycerol and Glycerol. 1-Acylglycerol + H2O <=> Glycerol + Fatty acid (R01351, EC 3.1.1.23). Catalysed by abhydrolase domain-containing protein 16A: 106744270.
* Links Glycerol and D-Glyceraldehyde. Glycerol + NAD+ <=> D-Glyceraldehyde + NADH + H+ (R01036, EC 1.1.1.21). Catalysed by aldehyde reductase: 106749786.
* Links D-Glyceraldehyde and D-Glycerate. D-Glyceraldehyde + NAD+ + H2O <=> D-Glycerate + NADH + H+ (R01752, EC 1.2.1.3). Catalysed by aldehyde dehydrogenase (NAD+): Aldh, 106750499, 106750500; aldehyde dehydrogenase family 7 member A1: Aldh7A1.
* Links Triacylglycerol and 1,2-Diacyl-sn-glycerol. Triacylglycerol + H2O <=> 1,2-Diacyl-sn-glycerol + Fatty acid (R02250, EC 3.1.1.3). Catalysed by pancreatic triacylglycerol lipase: 106744695, 106744859, 106745164, 106746791, 106746816; pancreatic lipase-related protein 2: 106743035; patatin-like phospholipase domain-containing protein 2: bmm (106746566).
* 1,2-Diacyl-sn-glycerol <=> Phosphatidate. Phosphatidate + H2O <=> 1,2-Diacyl-sn-glycerol + Orthophosphate (R02239, EC 3.1.3.4). Catalysed by phospholipid phosphatase: wun (106743364), 106750616; phosphatidate phosphatase LPIN: Lpin (106743899); diacylglycerol diphosphate phosphatase / phosphatidate phosphatase: 106749687.
* Phosphatidylserine <=> Phosphatidylethanolamine. Phosphatidylserine <=> Phosphatidylethanolamine + CO2 (R02055, EC 4.1.1.65). Catalysed by phosphatidylserine decarboxylase: Pisd (106747917).
* Phosphatidylethanolamine <=> Phosphatidate. Phosphatidylethanolamine + H2O <=> Ethanolamine + Phosphatidate (R02051, EC 3.1.4.4). Catalysed by phospholipase D1/2: Pld (106747092); phospholipase D3/4: 106747565.
* Phosphatidate <=> CDP-diacylglycerol. CTP + Phosphatidate <=> Diphosphate + CDP-diacylglycerol (R01799, EC 2.7.7.41). Catalysed by phosphatidate cytidylyltransferase: Cds (106744780).
* Phosphatidylcholine <=> Phosphatidate. Phosphatidylcholine + H2O <=> Phosphatidate + Choline (R01310, EC 3.1.4.4). Catalysed by phospholipase D1/2: Pld; phospholipase D3/4: 106747565.

The pathway described above: Biosynthesis of secondary metabolites - Dinoponera quadriceps
KEGG pathway dqu01110
Class: Pathway map
